One subsystem of 1496.5909.PATRIC.KEGGprot.bhi (csbl/cdifficile_diet_interactions), a genome-scale metabolic model of an organism or community that the file does not name: 15 reactions and 16 genes.
The model file names no subsystems; reactions are grouped by the subsystem or pathway that their identifiers have in BiGG, VMH, KEGG or MetaCyc, so a group may be only a fragment of its pathway.
Gene identifiers with a prefix, such as cdf:CD630_23710, appear to be sequence matches in KEGG and can belong to other species.

reaction | equation | compartment | EC | gene rule | PMID
L-Aspartate Oxidase | O2 + L-Aspartate => Iminoaspartate + H2O2 | cytosol | 1.4.3.16 | cdf:CD630_23710 | -
Quinolinate Synthase | Glycerone-phosphate + Iminoaspartate => Quinolinate + 2 H2O + Phosphate + H+ | cytosol | 2.5.1.72 | cdf:CD630_23720 | -
Nad(+) Synthetase | Deamido-NAD + ATP + NH3 => NAD + PPi + AMP + 2 H+ | cytosol | 6.3.1.5, 6.3.5.1 | cdc:CD196_0744 | -
Rxnbwi-19.X | ATP + NAD <=> NADP + ADP + H+ | cytosol | 2.7.1.23 | cdf:CD630_10490 | -
Nicotinamide ribonucleotide phosphohydrolase | Nicotinamide ribonucleotide + H2O <=> N-Ribosylnicotinamide + Phosphate | cytosol | 3.1.3.5 | tco:Theco_1499 or caqu:CAQU_08040 or cdc:CD196_2377 | -
N-ribosylnicotinamide ribohydrolase | H2O + N-Ribosylnicotinamide => beta-D-Ribofuranose + H+ + Nicotinamide | cytosol | 3.2.2.-, 3.2.2.1 | cdc:CD196_1605 | -
Nicotinamidase | Nicotinamide + H2O <=> Niacin + NH3 | cytosol | 3.5.1.19, 3.5.1.4 | fia:NA23_04480 | -
nicotinate:NADP+ 6-oxidoreductase (hydroxylating) | H2O + NADP + Niacin <=> 6-Hydroxynicotinate + NADPH + H+ | cytosol | 1.17.1.5 | dor:Desor_1381 | -
Nicotinate Phosphoribosyltransferase | PPi + Nicotinate ribonucleotide <=> PRPP + Niacin | cytosol | 2.4.2.11 | cdf:CD630_35430 or aaxa:NCTC10138_01451 | -
Nicotinate D-ribonucleoside:orthophosphate ribosyltransferase | Nicotinate D-ribonucleoside + Phosphate <=> H+ + Niacin + Ribose 1-phosphate | cytosol | 2.4.2.1 | cdc:CD196_1084 or ols:Olsu_1422 | -
N-Ribosylnicotinamide:orthophosphate ribosyltransferase | Phosphate + N-Ribosylnicotinamide <=> H+ + Nicotinamide + Ribose 1-phosphate | cytosol | 2.4.2.1 | cdc:CD196_1084 or ols:Olsu_1422 | -
ATP:N-ribosylnicotinamide 5'-phosphotransferase | ATP + N-Ribosylnicotinamide <=> ADP + H+ + Nicotinamide ribonucleotide | cytosol | 2.7.1.22 | smf:Smon_0517 | -
Nicotinamide-D-ribonucleotide amidohydrolase | H2O + Nicotinamide ribonucleotide <=> NH3 + Nicotinate ribonucleotide | cytosol | 3.5.1.42 | cdf:CD630_14090 | -
Nicotinate D-ribonucleotide phosphohydrolase | Nicotinate ribonucleotide + H2O => Nicotinate D-ribonucleoside + Phosphate | cytosol | 3.1.3.5 | tco:Theco_1499 or caqu:CAQU_08040 or cdc:CD196_2377 | -
Nicotinamide-Nucleotide Adenylyltransferase 1 | ATP + Nicotinamide ribonucleotide <=> NAD + PPi | cytosol | 2.7.7.1, 2.7.7.18 | - | -

Subsystem: Nicotinate and nicotinamide metabolism